model (aimeepotter/Gc_GENRE_2022): genome-scale metabolic model of an organism or community that the file does not name
File model.sbml in the GitHub repository aimeepotter/Gc_GENRE_2022.

The model has 512 reactions, 504 metabolites and 324 genes. Metabolites by compartment: cytosol 375, periplasm 80, extracellular 49.
The model file names no subsystems; reactions are grouped by the subsystem or pathway that their identifiers have in BiGG, VMH, KEGG or MetaCyc, so a group may be only a fragment of its pathway.

Subsystems (reactions, genes):
- Cofactor and Prosthetic Group Biosynthesis: 62, 53
- Cell Envelope Biosynthesis: 61, 21
- Exchange and demand reactions: 50, 0
- Transport, Outer Membrane Porin: 46, 2
- Transport: 44, 49
- Glycerophospholipid metabolism: 42, 9
- Reactions with no subsystem: 30, 30
- Transport, Inner Membrane: 24, 12
- Lipopolysaccharide Biosynthesis / Recycling: 23, 23
- Nucleotide Salvage Pathway: 22, 13
- Purine and Pyrimidine Biosynthesis: 14, 13
- Pentose phosphate pathway: 10, 9
- Citric Acid Cycle: 9, 16
- Threonine and Lysine Metabolism: 8, 8
- Glycolysis / Gluconeogenesis: 8, 15
- Tyrosine, Tryptophan, and Phenylalanine Metabolism: 7, 7
- Inorganic Ion Transport and Metabolism: 6, 9
- Membrane Lipid Metabolism: 5, 9
- Methionine Metabolism: 5, 5
- Folate Metabolism: 4, 9
- Murein Biosynthesis: 4, 7
- Alternate Carbon Metabolism: 3, 3
- Pyruvate metabolism: 3, 4
- Valine, leucine, and isoleucine metabolism: 3, 5
- Oxidative Phosphorylation: 3, 25
- Arginine and proline metabolism: 3, 2
- Glycine and Serine Metabolism: 2, 3
- Alanine and Aspartate Metabolism: 1, 1
- Biomass and maintenance functions: 1, 0
- Tetrahydramethanopterin Biosynthesis: 1, 1
- C4 photosynthetic carbon assimilation cycle, NADP-ME type: 1, 0
- Transport, Outer Membrane: 1, 1
- Butanoate metabolism: 1, 2
- Nitrogen metabolism: 1, 2
- Carotenoid biosynthesis: 1, 2
- Anaplerotic Reactions: 1, 2
- Respiration: 1, 1
- Histidine metabolism: 1, 1

Biomass reaction biomass: 0.000223 10-Formyltetrahydrofolate [cytosol] + 0.000223 2-Octaprenyl-6-hydroxyphenol [cytosol] + 0.801362 L-Alanine [cytosol] + 0.000223 S-Adenosyl-L-methionine [cytosol] + 0.326224 L-Arginine [cytosol] + 0.25161 L-Asparagine [cytosol] + 0.328506 L-Aspartate [cytosol] + 52.84 ATP [cytosol] + 0.004737 Calcium [cytosol] + 0.004737 Chloride [cytosol] + 0.000576 Coenzyme-A [cytosol] + 0.003158 Co2 [cytosol] + 0.112753 CTP [cytosol] + 0.003158 Cu2 [cytosol] + 0.0606916 L-Cysteine [cytosol] + 0.019366 dATP [cytosol] + 0.0205434 dCTP [cytosol] + 0.0205434 dGTP [cytosol] + 0.019366 dTTP [cytosol] + 0.000223 Flavin-adenine-dinucleotide-oxidized [cytosol] + 0.007106 Fe2 [cytosol] + 0.007106 Fe3 [cytosol] + 0.246224 L-Glutamine [cytosol] + 0.417927 L-Glutamate [cytosol] + 0.632003 Glycine [cytosol] + 0.112753 GTP [cytosol] + 0.101131 L-Histidine [cytosol] + 0.2919 L-Isoleucine [cytosol] + 0.1776 potassium [cytosol] + 0.472627 L-Leucine [cytosol] + 0.0129924 los_GC [cytosol] + 0.351058 L-Lysine [cytosol] + 0.102311 L-Methionine [cytosol] + 0.007895 magnesium [cytosol] + 0.000223 5-10-Methylenetetrahydrofolate [cytosol] + 0.003158 Mn2 [cytosol] + 0.003158 Molybdate-MoO4 [cytosol] + 0.008334 three-linked-disacharide-tetrapeptide-murein-units-uncrosslinked-middle-of-chain-O-acytelated [periplasm] + 0.005556 three-disacharide-linked-murein-units-tetrapeptide-crosslinked-tetrapeptide-A2pm-D-ala--tetrapeptide-corsslinked-tetrapeptide-A2pm-D-ala--middle-of-chain-O_acytelated [periplasm] + 0.001831 Nicotinamide-adenine-dinucleotide [cytosol] + 0.000447 Nicotinamide-adenine-dinucleotide-phosphate [cytosol] + 0.11843 Ammonium [cytosol] + 0.000503555 1-2-didodecanoyl-sn-glycerol-3-phosphate [periplasm] + 0.000371732 1-2-ditetradec-7-enoyl-sn-glycerol-3-phosphate [periplasm] + 0.00207597 1-2-dihexadecanoyl-sn-glycerol-3-phosphate [periplasm] + 0.00564538 1-2-dihexadec-trans-9-enoyl-sn-glycerol-3-phosphate [periplasm] + 0.000290081 1-2-dioctadecanoyl-sn-glycerol-3-phosphate [periplasm] + 0.00216477 1-2-dioctadec-7-enoyl-sn-glycerol-3-phosphate [periplasm] + 0.00234346 phosphatidylethanolamine-didodecanoyl-n-C120 [periplasm] + 0.00255983 phosphatidylethanolamine-ditetradecanoyl-n-C140 [periplasm] + 0.00821978 phosphatidylethanolamine-ditetradec-7-enoyl-n-C141 [periplasm] + 0.0557488 phosphatidylethanolamine-dihexadecanoyl-n-C160 [periplasm] + 0.0255682 Phosphatidylethanolamine (dihexadec-9enoyl, n-C16:1) [periplasm] + 0.00137835 phosphatidylethanolamine-dioctadecanoyl-n-C180 [periplasm] + 0.0102822 phosphatidylethanolamine-dioctadec-7-enoyl-n-C181 [periplasm] + 0.000703621 Phosphatidylglycerol-didodecanoyl-n-C120 [periplasm] + 3.03208e-05 Phosphatidylglycerol-ditetradecanoyl-n-C140 [periplasm] + 0.00290596 Phosphatidylglycerol-ditetradec-7-enoyl-n-C141 [periplasm] + 0.0122304 Phosphatidylglycerol-dihexadecanoyl-n-C160 [periplasm] + 0.00862596 Phosphatidylglycerol-1-hexadec-trans-9-enoyl-2-octadeca-cis-7-enoyl-n-161a [periplasm] + 0.000418945 Phosphatidylglycerol-dioctadecanoyl-n-C180 [periplasm] + 0.00312454 Phosphatidylglycerol-dioctadec-7-enoyl-n-C181 [periplasm] + 0.199025 L-Phenylalanine [cytosol] + 0.000223 Protoheme [cytosol] + 0.24645 L-Proline [cytosol] + 0.000223 Pyridoxal-5-phosphate [cytosol] + 0.000223 Riboflavin [cytosol] + 0.298519 L-Serine [cytosol] + 0.000223 Siroheme [cytosol] + 0.003948 Sulfate [cytosol] + 0.000223 5-6-7-8-Tetrahydrofolate [cytosol] + 0.000223 Thiamine-diphosphate [cytosol] + 0.289017 L-Threonine [cytosol] + 0.0689481 L-Tryptophan [cytosol] + 0.14273 L-Tyrosine [cytosol] + 5.5e-05 Undecaprenyl-diphosphate [cytosol] + 0.108889 UTP [cytosol] + 0.43927 L-Valine [cytosol] + 0.003158 Zinc [cytosol] => 52.84 ADP [cytosol] + Biomass: total [cytosol] + 52.84 H [cytosol] + 52.84 Phosphate [cytosol]